Lipid Metabolism in an organism or community that the file does not name
Subsystem of CC4414_CarveMe_Model (pramotec/GSMN_chlamy), a genome-scale metabolic model of an organism or community that the file does not name. It holds 4 reactions and 1 gene.
The model file names no subsystems; reactions are grouped by the subsystem or pathway that their identifiers have in BiGG, VMH, KEGG or MetaCyc, so a group may be only a fragment of its pathway.

- Sn-Glycero-3-phosphocholine + H2O => Choline + Glycerol 3-phosphate + H+ in the extracellular space. Glycerophosphodiester phosphodiesterase (Glycerophosphocholine), encoded by g4767_t1.
- Glycerophosphoglycerol + H2O => Glycerol 3-phosphate + Glycerol + H+ in the extracellular space. Glycerophosphodiester phosphodiesterase (Glycerophosphoethanolamine), encoded by g4767_t1.
- Glycerophosphoserine + H2O => Glycerol 3-phosphate + H+ + L-Serine in the extracellular space. Glycerophosphodiester phosphodiesterase (Glycerophosphoserine), encoded by g4767_t1.
- Glycerophosphoglycerol [extracellular space] + H2O [cytosol] => Glycerol 3-phosphate [cytosol] + Glycerol [cytosol] + H+ [cytosol]. Glycerophosphodiester phosphodiesterase (Glycerophosphoglycerol), encoded by g4767_t1.